FOLATE-SYN-GS1 in an organism or community that the file does not name
Subsystem of Rectum.out.p_ctg.gfa.seq.fa.len.circular.fa.121 (ParkinsonLab/ChickenGIT_modeling), a genome-scale metabolic model of an organism or community that the file does not name. It holds 10 reactions and 2 genes.

1. 10-Formyltetrahydrofolate:L-glutamate ligase (ADP-forming), EC 6.3.2.12
   ATP + L-Glutamate + 10-Formyltetrahydrofolate => Phosphate + H+ + ADP + 10-Formyl-THF-L-glutamate  (cytosol)
   Genes: Rectum_out_p_ctg_gfa_seq_fa_len_circular_1117606_1116425
   MetaNetX MNXR107108

2. 2-amino-4-hydroxy-6-hydroxymethyl-7,8-dihydropteridine:4-aminobenzoate 2-amino-4-hydroxydihydropteridine-6-methenyltransferase, EC 2.5.1.15
   ABEE + 6-hydroxymethyl dihydropterin => H2O + Dihydropteroate  (cytosol)
   MetaNetX MNXR107926

3. 7,8-dihydropteroate:L-glutamate ligase (ADP-forming), EC 6.3.2.12
   ATP + L-Glutamate + Dihydropteroate => Phosphate + H+ + ADP + Dihydrofolate  (cytosol)
   Genes: Rectum_out_p_ctg_gfa_seq_fa_len_circular_1117606_1116425
   MetaNetX MNXR97403

4. 5,6,7,8-Tetrahydrofolate:NAD+ oxidoreductase, EC 1.5.1.3, 1.5.1.4
   NAD + Tetrahydrofolate <=> H+ + NADH + Dihydrofolate  (cytosol)
   Genes: Rectum_out_p_ctg_gfa_seq_fa_len_circular_1115370_1114888
   KEGG R00936; MetaNetX MNXR97402

5. 5,6,7,8-Tetrahydrofolate:NADP+ oxidoreductase, EC 1.5.1.3, 1.5.1.4
   NADP + Tetrahydrofolate <=> H+ + NADPH + Dihydrofolate  (cytosol)
   Genes: Rectum_out_p_ctg_gfa_seq_fa_len_circular_1115370_1114888
   KEGG R00939; MetaNetX MNXR97401

6. Dihydrofolate:NAD+ oxidoreductase, EC 1.5.1.3, 1.5.1.4
   NAD + Dihydrofolate <=> H+ + NADH + Folate  (cytosol)
   Genes: Rectum_out_p_ctg_gfa_seq_fa_len_circular_1115370_1114888
   KEGG R02235; MetaNetX MNXR97399

7. Dihydrofolate:NADP+ oxidoreductase, EC 1.5.1.3, 1.5.1.4
   H+ + NADPH + Folate => NADP + Dihydrofolate  (cytosol)
   Genes: Rectum_out_p_ctg_gfa_seq_fa_len_circular_1115370_1114888
   KEGG R02236; MetaNetX MNXR97400

8. 5,6,7,8-tetrahydrofolate:NADP+ oxidoreductase, EC 1.5.1.3, 1.5.1.4
   2 H+ + 2 NADPH + Folate => 2 NADP + Tetrahydrofolate  (cytosol)
   Genes: Rectum_out_p_ctg_gfa_seq_fa_len_circular_1115370_1114888
   KEGG R00940; MetaNetX MNXR104810

9. 5,6,7,8-Tetrahydrofolate:NAD+ oxidoreductase, EC 1.5.1.3, 1.5.1.4
   2 H+ + 2 NADH + Folate => 2 NAD + Tetrahydrofolate  (cytosol)
   Genes: Rectum_out_p_ctg_gfa_seq_fa_len_circular_1115370_1114888
   KEGG R00937; MetaNetX MNXR104809

10. 2-amino-4-hydroxy-6-hydroxymethyl-7,8-dihydropteridine-diphosphate:4-aminobenzoate 2-amino-4-hydroxydihydropteridine-6-methenyltransferase, EC 2.5.1.15
   ABEE + 2-Amino-4-hydroxy-6-hydroxymethyl-7-8-dihydropteridinediphosphate => PPi + H+ + Dihydropteroate  (cytosol)
   MetaNetX MNXR97439

Genes: Rectum_out_p_ctg_gfa_seq_fa_len_circular_1115370_1114888, Rectum_out_p_ctg_gfa_seq_fa_len_circular_1117606_1116425